# beta-Alanine metabolism - Pseudoalteromonas sp. Bsw20308
KEGG pathway pbw00410
Organism: Pseudoalteromonas sp. Bsw20308 (Prokaryotes > Bacteria > other Gammaproteobacteria > Pseudoalteromonas)
Derived from the reference map by orthology, which does not show that the pathway is active here.
Class: Metabolism > Metabolism of other amino acids

Reactions
- Propenoyl-CoA <=> 3-Hydroxypropionyl-CoA. 3-Hydroxypropionyl-CoA <=> Propenoyl-CoA + H2O (R03045, EC 4.2.1.17). Catalysed by 3-hydroxyacyl-CoA dehydrogenase / enoyl-CoA hydratase / 3-hydroxybutyryl-CoA epimerase: fadJ (D172_012915); 3-hydroxyacyl-CoA dehydrogenase / enoyl-CoA hydratase / 3-hydroxybutyryl-CoA epimerase / enoyl-CoA isomerase: fadB (D172_000125).
- 3-Oxopropanoate => Acetyl-CoA. 3-Oxopropanoate + CoA + NAD+ <=> Acetyl-CoA + CO2 + NADH + H+ (R00705, EC 1.2.1.18, 1.2.1.27). Catalysed by malonate-semialdehyde dehydrogenase (acetylating) / methylmalonate-semialdehyde dehydrogenase: D172_009015.
- 3-Oxopropanoate => Acetyl-CoA. 3-Oxopropanoate + CoA + NADP+ <=> Acetyl-CoA + CO2 + NADPH + H+ (R00706, EC 1.2.1.18). Catalysed by malonate-semialdehyde dehydrogenase (acetylating) / methylmalonate-semialdehyde dehydrogenase: D172_009015.
- beta-Alanine => Pantothenate. ATP + (R)-Pantoate + beta-Alanine <=> AMP + Diphosphate + Pantothenate (R02473, EC 6.3.2.1). Catalysed by pantoate--beta-alanine ligase: D172_014435.
